Bacillus_subtilis_subsp._subtilis_str._168_SEED_model (yw595/SEED): Propanoate metabolism
Organism: Bacillus subtilis subsp. subtilis str. 168
4 reactions and 4 genes.
The model file names no subsystems; reactions are grouped by the subsystem or pathway that their identifiers have in BiGG, VMH, KEGG or MetaCyc, so a group may be only a fragment of its pathway.

- Methylisocitrate <-> Pyruvate + Succinate in the cytosol. (2S,3R)-3-Hydroxybutane-1,2,3-tricarboxylate pyruvate-lyase (EC 4.1.3.30), encoded by peg.2416.
- Methylisocitrate <-> H2O + cis-2-Methylaconitate in the cytosol. (2S,3R)-3-Hydroxybutane-1,2,3-tricarboxylate hydro-lyase (EC 4.2.1.99), encoded by X19.
- 2-Methylcitrate <-> H2O + cis-2-Methylaconitate in the cytosol. 2-Hydroxybutane-1,2,3-tricarboxylate hydro-lyase (EC 4.2.1.79), encoded by X23.
- H2O + Oxaloacetate + Propionyl-CoA -> CoA + H+ + 2-Methylcitrate in the cytosol. 2-Methylcitrate oxaloacetate-lyase (EC 4.1.3.31), encoded by peg.2418.

Genes: peg.2416, X19, X23, peg.2418